Thiamine metabolism in Homo sapiens
Subsystem of ecModel (SysBioChalmers/EnzymeConstrained_humanModels), a genome-scale metabolic model of Homo sapiens. It holds 5 reactions and 3 genes.

reaction | equation | compartment | EC | gene rule | PMID
HMR_4204No1: (No1) | ATP [cytosol] + thiamin [cytosol] + 0.0040258 prot_Q9H3S4 [extracellular] -> AMP [cytosol] + H+ [cytosol] + thiamin-PP [cytosol] | several | - | TPK1 | -
HMR_4206No1: (No1) | ATP [cytosol] + thiamin-PP [cytosol] + 0.0040258 prot_Q9H3S4 [extracellular] -> ADP [cytosol] + thiamin-PPP [cytosol] | several | - | TPK1 | -
HMR_4207No1: (No1) | H2O [cytosol] + thiamin-PPP [cytosol] + 1.1574e-06 prot_Q9BU02 [extracellular] -> H+ [cytosol] + Pi [cytosol] + thiamin-PP [cytosol] | several | - | THTPA | -
HMR_4208No1: (No1) | H2O [cytosol] + thiamin-PP [cytosol] + 0.0323 prot_Q9BSD7 [extracellular] -> H+ [cytosol] + Pi [cytosol] + thiamin-P [cytosol] | several | - | NTPCR | -
HMR_8744No1: (No1) | H2O [mitochondria] + thiamin-PP [mitochondria] + 0.0323 prot_Q9BSD7 [extracellular] -> H+ [mitochondria] + Pi [mitochondria] + thiamin-P [mitochondria] | several | - | NTPCR | -

Genes: TPK1, THTPA, NTPCR